Novobiocin biosynthesis - Sphingopyxis sp. PAMC25046
KEGG pathway sphx00401
Organism: Sphingopyxis sp. PAMC25046 (Prokaryotes > Bacteria > Alphaproteobacteria > Sphingopyxis)
Derived from the reference map by orthology, which does not show that the pathway is active here.
Only part of this genome's gene assignments is listed here.
Class: Metabolism > Biosynthesis of other secondary metabolites

Reactions
  L-Tyrosine <=> 3-(4-Hydroxyphenyl)pyruvate. L-Tyrosine + 2-Oxoglutarate <=> 3-(4-Hydroxyphenyl)pyruvate + L-Glutamate (R00734, EC 2.6.1.1, 2.6.1.9). Catalysed by aspartate aminotransferase: E5675_03120, E5675_18035; histidinol-phosphate aminotransferase: E5675_21210.
  Prephenate => 3-(4-Hydroxyphenyl)pyruvate. Prephenate + NAD+ <=> 3-(4-Hydroxyphenyl)pyruvate + CO2 + NADH + H+ (R01728, EC 1.3.1.12). Catalysed by cyclohexadieny/prephenate dehydrogenase: E5675_21215.
